Generated by homology with MetaCyc database (JunGeng/Microbiota-D3): octanoyl-[acyl-carrier protein] biosynthesis (mitochondria, yeast)
Organism: Ruminococcus bromii
3 reactions and 9 genes.

1. acetoacetyl-[acp] synthase;3-oxoacyl-[acyl-carrier-protein] synthase, EC 2.3.1.179, 2.3.1.41, 2.3.1.85, 2.3.1.86
   Acetyl-ACP + Malonyl-acyl-carrierprotein- + H+ -> Acyl carrier protein + Acetoacetyl-ACP + CO2  (system)
   Genes: WP_092975528.1 or WP_092978350.1 or WP_092979248.1

2. malonyl CoA-acyl carrier protein transacylase;[acyl-carrier-protein] S-malonyltransferase;[acp] S-malonyltransferase;malonyl-CoA:ACP transacylase;[acyl-carrier protein] S-malonyltransferase;malonyl CoA-acyl carrier protein transacylase, mitochondrial;malonyl-CoA:[acyl-carrier protein] S-malonyltransferase, EC 2.3.1.86, 2.3.1.85, 2.3.1.39
   Acyl carrier protein + malonyl-CoA -> coenzyme A + Malonyl-acyl-carrierprotein-  (system)
   Genes: WP_092974855.1 or WP_092974858.1

3. acetoacetyl-[acp] reductase;acetoacyl-[acp] reductase;acetoacetyl-[acyl-carrier-protein]:NADPH+ oxidoreductase;acetoacetyl-[acyl-carrier protein] reductase;3-oxoacyl-[acyl-carrier-protein] reductase, EC 2.3.1.86, 2.3.1.85, 1.1.1.100
   Acetoacetyl-ACP + NADPH + H+ -> Beta-3-hydroxybutyryl-ACPs + NADP+  (system)
   Genes: WP_092974876.1 or WP_092975534.1 or WP_092976922.1 or WP_092979250.1